EMBL GEMs Rhodovulum sulfidophilum AB26: Nitrogen metabolism
Organism: Rhodovulum sulfidophilum AB26
7 reactions and 7 genes.
The model file names no subsystems; reactions are grouped by the subsystem or pathway that their identifiers have in BiGG, VMH, KEGG or MetaCyc, so a group may be only a fragment of its pathway.

reaction | equation | compartment | EC | gene rule | PMID
Allantoinase | Allantoin + H2O -> Allantoate + H+ | cytosol | 3.5.2.5 | WP_075784452.1 or WP_075785161.1 | -
Carbamate kinase | ATP + CO2 + Ammonium <-> ADP + Carbamoyl phosphate + 2 H+ | cytosol | 2.7.2.2 | WP_075786276.1 | -
L-glutamate ferredoxin oxidoreductase | 2-Oxoglutarate + L-Glutamine + 2 H+ + 2 Reduced ferredoxin -> 2 L-Glutamate + 2 Oxidized ferredoxin | cytosol | 1.4.7.1 | WP_075783930.1 | -
GLYCL 2 | CO2 + 5,10-Methylenetetrahydrofolate + NADH + Ammonium -> Glycine + NAD+ + 5,6,7,8-Tetrahydrofolate | cytosol | 2.1.2.10 | WP_075787517.1 | -
Carboxylic acid dissociation | CO2 + H2O <-> Carbonic acid | cytosol | - | WP_075784266.1 | -
Nitrate reductase (Menaquinol-8) (periplasm) | Menaquinol 8 [cytosol] + Nitrate [periplasm] -> Menaquinone 8 [cytosol] + H2O [periplasm] + Nitrite [periplasm] | several | 1.7.99.4 | - | -
Ureidoglycolate hydrolase | 2 H+ + H2O + (-)-Ureidoglycolate -> CO2 + Glyoxylate + 2 Ammonium | cytosol | 3.5.3.19 | WP_075785163.1 | -